iCHO2441 (HamedRst/GEM-engine): Cholesterol metabolism
Organism: an organism or community that the file does not name
26 reactions and 19 genes.
The model file names no subsystems; reactions are grouped by the subsystem or pathway that their identifiers have in BiGG, VMH, KEGG or MetaCyc, so a group may be only a fragment of its pathway.

- cholesterol + Rtotalcoa c → Coenzyme A + cholesterol ester in the cytosol. sterol O-acyltransferase (acyl-Coenzyme A: cholesterol acyltransferase) 1, encoded by 100689317 or 100752385.
- Isopentenyl diphosphate + Dimethylallyl diphosphate → Diphosphate(3-) + Geranyl diphosphate in the peroxisome. dimethylallyltranstransferase (EC 2.5.1.1), encoded by 100754883.
- Isopentenyl diphosphate + Geranyl diphosphate → Diphosphate(3-) + Farnesyl diphosphate in the peroxisome. geranyltranstransferase (EC 2.5.1.10), encoded by 100754883.
- (3S)-3-hydroxy-3-methylglutaryl-CoA(5-) → Acetyl-CoA + acetoacetate in the mitochondrion. hydroxymethylglutaryl-CoA lyase (EC 4.1.3.4), encoded by 100755385.
- (3S)-3-hydroxy-3-methylglutaryl-CoA(5-) → Acetyl-CoA + acetoacetate in the peroxisome. hydroxymethylglutaryl-CoA lyase (EC 4.1.3.4), encoded by 100755385.
- 2 Acetyl-CoA → Coenzyme A + Acetoacetyl-CoA in the peroxisome. acetyl-CoA C-acetyltransferase, mitochondrial (EC 2.3.1.9), encoded by 100770936 or 103163371.
- proton + NADPH(-4) + O2 + cholesterol → H2O + NADP(-3) + 20-hydroxycholesterol in the mitochondrion. cholesterol monooxygenase (EC 1.14.15.6), no gene assigned.
- Isopentenyl diphosphate + Farnesyl diphosphate → Diphosphate(3-) + trans,trans,cis-geranyl-geranyl-PP in the cytosol. farnesyltranstransferase (EC 2.5.1.29), encoded by 100767405.
- NADP(-3) + 4-Methylzymosterol intermediate 1 → proton + NADPH(-4) + 4-Methylzymosterol intermediate 2; 3-Keto-4-methylzymosterol + CO2 in the endoplasmic reticulum. C-3 sterol dehydrogenase (4-methylzymosterol), encoded by 100764429 or 100768776.
- NADP(-3) + 4-Methylzymosterol intermediate 2; 3-Keto-4-methylzymosterol + O2 → proton + NADPH(-4) + CO2 + zymosterol intermediate 2 in the endoplasmic reticulum. C-4 methyl sterol oxidase, encoded by 100764429.
- proton + NADPH(-4) + zymosterol intermediate 2 → NADP(-3) + Zymosterol; 5alpha-Cholesta-8,24-dien-3beta-ol in the endoplasmic reticulum. C-3 sterol keto reductase (zymosterol), encoded by 100767580.
- Zymosterol; 5alpha-Cholesta-8,24-dien-3beta-ol + Flavin adenine dinucleotide reduced → Flavin adenine dinucleotide oxidized + 5alpha-cholest-8-en-3beta-ol in the endoplasmic reticulum. 24-dehydrocholesterol reductase [Precursor], encoded by 100769920.
- 5alpha-cholest-8-en-3beta-ol ⇌ 5alpha-cholest-7-en-3beta-ol in the endoplasmic reticulum. 3-beta-hydroxysteroid-delta(8),delta(7)-isomerase (EC 5.3.3.5), encoded by 100765639.
- proton + NADPH(-4) + O2 + 5alpha-cholest-7-en-3beta-ol → cholesta-5,7-dien-3beta-ol + NADP(-3) + 2 H2O in the endoplasmic reticulum. Lathosterol oxidase (EC 1.14.21.6), encoded by 100752960.
- cholesta-5,7-dien-3beta-ol + proton + NADPH(-4) → NADP(-3) + cholesterol in the endoplasmic reticulum. 7-dehydrocholesterol reductase (EC 1.3.1.21), encoded by 100771700.
- Zymosterol; 5alpha-Cholesta-8,24-dien-3beta-ol → 5alpha-cholesta-7,24-dien-3beta-ol in the endoplasmic reticulum. 3-beta-hydroxysteroid-delta(8),delta(7)-isomerase (EC 5.3.3.5), encoded by 100765639.
- Flavin adenine dinucleotide reduced + 5alpha-cholesta-7,24-dien-3beta-ol → Flavin adenine dinucleotide oxidized + 5alpha-cholest-7-en-3beta-ol in the endoplasmic reticulum. 24-dehydrocholesterol reductase [Precursor], encoded by 100769920.
- proton + NADPH(-4) + O2 + 5alpha-cholesta-7,24-dien-3beta-ol → NADP(-3) + 2 H2O + 7-dehydrodesmosterol; cholesta-5,7,24-trien-3beta-ol in the endoplasmic reticulum. Lathosterol oxidase, encoded by 100752960.
- proton + NADPH(-4) + 7-dehydrodesmosterol; cholesta-5,7,24-trien-3beta-ol → NADP(-3) + Desmosterol; 3beta-cholesta-5,24-dien-3-ol in the endoplasmic reticulum. 7-dehydrocholesterol reductase (EC 1.3.1.21), encoded by 100771700.
- Flavin adenine dinucleotide reduced + Desmosterol; 3beta-cholesta-5,24-dien-3-ol → cholesterol + Flavin adenine dinucleotide oxidized in the endoplasmic reticulum. 24-dehydrocholesterol reductase [Precursor], encoded by 100769920.
- 3 proton + 3 NADPH(-4) + 14-demethyllanosterol + 3 O2 → 3 NADP(-3) + 4-Methylzymosterol intermediate 1 + 4 H2O in the endoplasmic reticulum. C-4 sterol methyl oxidase (4,4-dimethylzymosterol), encoded by 100754784 or 100767373.
- 4-Methylzymosterol intermediate 1 + NAD(1-) → proton + 4-Methylzymosterol intermediate 2; 3-Keto-4-methylzymosterol + CO2 + NADH(2-) in the endoplasmic reticulum. C-3 sterol dehydrogenase (4-methylzymosterol) (EC 5.3.3.1), encoded by 100764429 or 100768776.
- 4-Methylzymosterol intermediate 2; 3-Keto-4-methylzymosterol + NAD(1-) + O2 → proton + CO2 + NADH(2-) + zymosterol intermediate 2 in the endoplasmic reticulum. C-4 methyl sterol oxidase, encoded by 100754784 or 100764429 or 100767373.
- 2 proton + 3 NADPH(-4) + 3 O2 + lanosterol → 4,4-dimethyl-5alpha-cholesta-8,14,24-trien-3beta-ol + 3 NADP(-3) + 4 H2O + Formate in the endoplasmic reticulum. cytochrome P450 lanosterol 14-alpha-demethylase, encoded by 100762189.
- proton + NADPH(-4) + O2 + squalene → NADP(-3) + H2O + (S)-2,3-epoxysqualene in the endoplasmic reticulum. Squalene epoxidase, endoplasmic reticular (NADP) (EC 1.14.13.132, 1.14.14.17, 1.14.99.7), encoded by 100764834.
- proton + NADPH(-4) + Presqualene diphosphate → NADP(-3) + Diphosphate(3-) + squalene in the endoplasmic reticulum. squalene synthase (EC 2.5.1.21), encoded by 103162885.